Lactobacillus paracasei subsp. paracasei Lpp46 (Tjmoutinho/Lactobacillus): Exchange and demand reactions
Organism: Lacticaseibacillus paracasei subsp. paracasei Lpp46
106 reactions.

Boundary reactions, extracellular, both ways: H+; L-methionine R-oxide; Pb; Glycine; L-alanylglycine; ala-L-Thr-L; ala-L-glu-L; Salicin; Cd2+; GLUM; D-Fructose; Glycerol-3-phosphate; H2O; Cu2+; D-Mannitol; Cys-Gly; GLCN; NH3; hexanesulfonate; Fe2+; Maltose; Glycerol; Gly-Met; Phosphate; L-Methionine; Choline sulfate; Zn2+; Choline; ala-L-asp-L; Sucrose; Melibiose; ethanesulfonate; Dulcose; Taurine; 2-keto-3-deoxygluconate; Gly-Phe; D-Serine; L-Serine; Xylose; D-Methionine; N-Acetyl-D-glucosamine; Butyro-betaine; Gly-Cys; Ursin; XAN; Gly-Gln; Riboflavin; Amylotriose; Sorbitol; D-Alanine; Mg; D-Mannose; Thyminose; Isethionate; butanesulfonate; L-Lysine; BET; Gly-Tyr; fe3; Na+; Mn2+; Co2+; ARSENOBETAINE; L-Methionine S-oxide; Hg2+; Ala-Leu; L-Cysteate; gly-asp-L; D-Glucose; MOPS; TRHL; D-Ribose; crotonobetaine; Sulfoacetate; gly-pro-L; Maltohexaose; Gly-Leu; O2; gly-glu-L; methanesulfonate; Ala-Gln; Uracil; L-Glutamine; met-L-ala-L; gly-asn-L; K+; Ala-His; Thiamin; CELB; L-Inositol; CO2; L-Isoleucine; L-Arginine; Spermidine; L-Tryptophan; Menaquinone 7; L-Valine; Sulfate; Folate; Heme; ocdca; Nicotinamide ribonucleotide; Cl-; PAN; Ca2+.
Boundary reactions, cytosol, both ways: Biomass.